Squalene and cholesterol synthesis in Lactococcus garvieae Tac2
Subsystem of AGORA2 Lactococcus garvieae Tac2, a genome-scale metabolic model of Lactococcus garvieae Tac2, version 2.01. It holds 7 reactions and 14 genes.
Reactions are grouped by the subsystem they have in other AGORA2 strains.

- Farnesyl diphosphate <-> alpha-Farnesene + Diphosphate in the cytoplasm. (2E,6E)-farnesyl-diphosphate diphosphate-lyase(alpha-farnesene-forming), encoded by aroC [WP_004259049.1] or C268_RS0100850.
- 2 proton + Hydroxymethylglutaryl-CoA + 2 Nicotinamide adenine dinucleotide - reduced -> Coenzyme A + (R)-mevalonate + 2 Nicotinamide adenine dinucleotide in the cytoplasm. Hydroxymethylglutaryl CoA reductase (ir) (EC 1.1.1.88), encoded by C268_RS0100220. MetaNetX MNXR14942.
- ATP + (R)-mevalonate -> (R)-5-phosphonatomevalonate(3-) + ADP + proton in the cytoplasm. Mevalonate Kinase (ATP) Cytosol, encoded by C268_RS0100915 or WP_003133908.1 or WP_017371279.1 or C268_RS0111330. MetaNetX MNXR3507.
- (R)-5-phosphonatomevalonate(3-) + ATP -> (R)-5-Diphosphomevalonate + ADP in the cytoplasm. Phosphomevalonate Kinase, Cytosol, encoded by C268_RS0104360 or WP_003133912.1. MetaNetX MNXR69766.
- (R)-5-Diphosphomevalonate + ATP -> ADP + Carbon dioxide + Isopentenyl diphosphate + hydrogenphosphate in the cytoplasm. Diphosphomevalonate Decarboxylase, Cytosol, encoded by C268_RS0104365 or WP_003133911.1. MetaNetX MNXR68753.
- Isopentenyl diphosphate <-> Dimethylallyl diphosphate in the cytoplasm. Isopentenyl-Diphosphate D-Isomerase (EC 5.3.3.2), encoded by C268_RS0104355. Rhea 23287; KEGG R01123; MetaNetX MNXR100796.
- Coenzyme A + proton + Hydroxymethylglutaryl-CoA <-> Acetoacetyl-CoA + Acetyl-CoA + Water in the cytoplasm. Hydroxymethylglutaryl CoA synthase (EC 2.3.3.10), encoded by C268_RS0100210 or WP_004256333.1. MetaNetX MNXR100660.

Genes: C268_RS0104365, WP_003133911.1, aroC, C268_RS0100850, C268_RS0100220, C268_RS0100210, WP_004256333.1, C268_RS0104355, C268_RS0100915, WP_003133908.1, WP_017371279.1, C268_RS0111330, C268_RS0104360, WP_003133912.1